palmitoleate biosynthesis III (cyanobacteria) in an organism or community that the file does not name
Subsystem of GCA_036503815.1 (dienerlab/2026_strain_course), a genome-scale metabolic model of an organism or community that the file does not name. It holds 17 reactions and 2 genes.

reaction | equation | compartment | EC | gene rule | PMID
rxn06141_c0: Acyl-CoA:2-acyl-sn-glycerol-3-phosphate O-acyltransferase | Acyl-CoA + 2-Acyl-sn-glycerol 3-phosphate → H+ + CoA + 1,2-diacyl-sn-glycerol 3-phosphate | cytosol | 2.3.1.51 | AP027764_1_4402 or AP027764_1_738 | -
rxn08083_c0: 1-tetradecanoyl-sn-glycerol 3-phosphate O-acyltransferase (n-C12:0) | H+ + Dodecanoyl-ACP + 1-dodecanoyl-sn-glycerol 3-phosphate → ACP + 1,2-didodecanoyl-sn-glycerol 3-phosphate | cytosol | 2.3.1.51 | AP027764_1_4402 or AP027764_1_738 | -
rxn08084_c0: 1-tetradecanoyl-sn-glycerol 3-phosphate O-acyltransferase (n-C14:0) | H+ + Myristoyl-ACP + 1-tetradecanoyl-sn-glycerol 3-phosphate ⇌ ACP + 1,2-ditetradecanoyl-sn-glycerol 3-phosphate | cytosol | 2.3.1.51 | AP027764_1_4402 or AP027764_1_738 | -
rxn08085_c0: 1-tetradec-7-enoyl-sn-glycerol 3-phosphate O-acyltransferase (n-C14:1) | Tetradecenoyl-ACP + 1-tetradec-7-enoyl-sn-glycerol 3-phosphate → ACP + 1,2-ditetradec-7-enoyl-sn-glycerol 3-phosphate | cytosol | 2.3.1.51 | AP027764_1_4402 or AP027764_1_738 | -
rxn08086_c0: 1-hexadecanoyl-sn-glycerol 3-phosphate O-acyltransferase (n-C16:0) | Palmitoyl-ACP + 1-hexadecanoyl-sn-glycerol 3-phosphate → ACP + 1,2-dihexadecanoyl-sn-glycerol 3-phosphate | cytosol | 2.3.1.51 | AP027764_1_4402 or AP027764_1_738 | -
rxn08087_c0: 1-hexadec-7-enoyl-sn-glycerol 3-phosphate O-acyltransferase (n-C16:1) | Hexadecenoyl-ACP + 1-hexadec-9-enoyl-sn-glycerol 3-phosphate → ACP + 1,2-dihexadec-9-enoyl-sn-glycerol 3-phosphate | cytosol | 2.3.1.51 | AP027764_1_4402 or AP027764_1_738 | -
rxn08088_c0: 1-octadecanoyl-sn-glycerol 3-phosphate O-acyltransferase (n-C18:0) | H+ + Octadecanoyl-ACP + 1-octadecanoyl-sn-glycerol 3-phosphate → ACP + 1,2-dioctadecanoyl-sn-glycerol 3-phosphate | cytosol | 2.3.1.51 | AP027764_1_4402 or AP027764_1_738 | -
rxn08089_c0: 1-octadec-7-enoyl-sn-glycerol 3-phosphate O-acyltransferase (n-C18:1) | Octadecenoyl-ACP + 1-octadec-11-enoyl-sn-glycerol 3-phosphate → ACP + 1,2-dioctadec-11-enoyl-sn-glycerol 3-phosphate | cytosol | 2.3.1.51 | AP027764_1_4402 or AP027764_1_738 | -
rxn10211_c0: palmitoyl-1-acylglycerol-3-phosphate O-acyltransferase | Palmitoyl-CoA + 1-hexadecanoyl-sn-glycerol 3-phosphate → CoA + 1,2-dihexadecanoyl-sn-glycerol 3-phosphate | cytosol | 2.3.1.51 | AP027764_1_4402 or AP027764_1_738 | -
rxn10212_c0: myristoyl-1-acylglycerol-3-phosphate O-acyltransferase | H+ + Myristoyl-CoA + 1-tetradecanoyl-sn-glycerol 3-phosphate → CoA + 1,2-ditetradecanoyl-sn-glycerol 3-phosphate | cytosol | 2.3.1.51 | AP027764_1_4402 or AP027764_1_738 | -
rxn10213_c0: stearoyl-1-acylglycerol-3-phosphate O-acyltransferase | H+ + strcoa + 1-octadecanoyl-sn-glycerol 3-phosphate → CoA + 1,2-dioctadecanoyl-sn-glycerol 3-phosphate | cytosol | 2.3.1.51 | AP027764_1_4402 or AP027764_1_738 | -
rxn10214_c0: isoheptadecanoyl-1-acylglycerol-3-phosphate O-acyltransferase | fa11coa + 1-isoheptadecanoyl-sn-glycerol 3-phosphate → H+ + CoA + 1,2-diisoheptadecanoyl-sn-glycerol 3-phosphate | cytosol | 2.3.1.51 | AP027764_1_4402 or AP027764_1_738 | -
rxn10215_c0: anteisoheptadecanoyl-1-acylglycerol-3-phosphate O-acyltransferase | fa12coa + 1-anteisoheptadecanoyl-sn-glycerol 3-phosphate → H+ + CoA + 1,2-dianteisoheptadecanoyl-sn-glycerol 3-phosphate | cytosol | 2.3.1.51 | AP027764_1_4402 or AP027764_1_738 | -
rxn10216_c0: isotetradecanoyl-1-acylglycerol-3-phosphate O-acyltransferase | fa1coa + 1-isotetradecanoyl-sn-glycerol 3-phosphate → H+ + CoA + 1,2-diisotetradecanoyl-sn-glycerol 3-phosphate | cytosol | 2.3.1.51 | AP027764_1_4402 or AP027764_1_738 | -
rxn10217_c0: isopentadecanoyl-1-acylglycerol-3-phosphate O-acyltransferase | fa3coa + 1-isopentadecanoyl-sn-glycerol 3-phosphate → H+ + CoA + 1,2-diisopentadecanoyl-sn-glycerol 3-phosphate | cytosol | 2.3.1.51 | AP027764_1_4402 or AP027764_1_738 | -
rxn10218_c0: anteisopentadecanoyl-1-acylglycerol-3-phosphate O-acyltransferase | fa4coa + 1-anteisopentadecanoyl-sn-glycerol 3-phosphate → H+ + CoA + 1,2-dianteisopentadecanoyl-sn-glycerol 3-phosphate | cytosol | 2.3.1.51 | AP027764_1_4402 or AP027764_1_738 | -
rxn10219_c0: isohexadecanoyl-1-acylglycerol-3-phosphate O-acyltransferase | fa6coa + 1-isohexadecanoyl-sn-glycerol 3-phosphate → H+ + CoA + 1,2-diisohexadecanoyl-sn-glycerol 3-phosphate | cytosol | 2.3.1.51 | AP027764_1_4402 or AP027764_1_738 | -